refData_noConstraints (opencobra/cobratoolbox): Hyaluronan metabolism
Organism: Homo sapiens
5 reactions and 7 genes.

1. beta-glucuronidase, lysosomal, EC 3.2.1.31
   Water + hyaluronan -> D-glucuronate + hyaluronan degradation product 1  (lysosome)
   Genes: (GUSB) or (HYAL3)
   Evidence: PMID 3468507, 3924735, 3987656

2. beta-N-acetylhexosaminidase, lysosomal, EC 3.2.1.52
   Water + hyaluronan degradation product 1 -> N-acetyl-D-glucosamine + hyaluronan biosynthesis, precursor 1  (lysosome)
   Genes: (HEXA and HEXB) or (HEXA) or (HEXB)
   Evidence: PMID 10336991, 11707436, 12562784

3. beta-glucuronidase, lysosomal, EC 3.2.1.31
   2 Water + hyaluronan biosynthesis, precursor 1 -> N-acetyl-D-glucosamine + D-glucuronate  (lysosome)
   Genes: GUSB
   Evidence: PMID 3468507, 3924735, 3987656

4. hyaluronan synthase, EC 2.4.1.212
   UDP-N-acetyl-alpha-D-glucosamine(2-) [cytosol] + UDP-D-glucuronate [cytosol] -> 2 proton [cytosol] + 2 UDP [cytosol] + hyaluronan biosynthesis, precursor 1 [extracellular space]
   Genes: (HAS3) or (HAS1) or (HAS3) or (HAS2)
   Evidence: PMID 12512858, 8651928, 8798477, 8798544, 9083017

5. hyaluronan synthase, EC 2.4.1.212
   hyaluronan biosynthesis, precursor 1 [extracellular space] + UDP-N-acetyl-alpha-D-glucosamine(2-) [cytosol] + UDP-D-glucuronate [cytosol] -> 2 proton [cytosol] + 2 UDP [cytosol] + hyaluronan [extracellular space]
   Genes: (HAS3) or (HAS1) or (HAS3) or (HAS2)
   Evidence: PMID 12512858, 8651928, 8798477, 8798544, 9083017

Genes: GUSB, HYAL3, HAS3, HAS1, HAS2, HEXA, HEXB